AA5 (Toepfer-Lab/C7-maize-syncom): Pyruvate metabolism
Organism: an organism or community that the file does not name
10 reactions and 6 genes.
The model file names no subsystems; reactions are grouped by the subsystem or pathway that their identifiers have in BiGG, VMH, KEGG or MetaCyc, so a group may be only a fragment of its pathway.

1. AADb
   Acetate + ATP → Diphosphate + Acetyl-adenylate  (cytosol)
   Genes: WP_079241210.1

2. AADa
   CoA + Acetyl-adenylate ⇌ Acetyl-CoA + AMP  (cytosol)
   Genes: WP_079241210.1

3. 2-alpha-Hydroxyethylthiamine diphosphate lipoamide
   Lipoamide + Hydroxy ethyl Thiamin diphosphate ⇌ Thiamine diphosphate + S-Acetyldihydrolipoamide  (cytosol)
   Genes: WP_079242400.1

4. Acetyl-CoA synthetase, EC 6.2.1.1
   Acetate + ATP + CoA → Acetyl-CoA + AMP + Diphosphate  (cytosol)
   Genes: WP_079241210.1

5. Alcohol dehydrogenase  reverse rxn  acetaldehyde   ethanol, EC 1.1.1.1, 1.1.1.71
   Acetaldehyde + H+ + NADH ⇌ Ethanol + NAD+  (cytosol)
   Genes: WP_079242774.1

6. Aldose reductase (acetol)
   Acetol cytosol + H+ + NADPH → (S)-Propane-1,2-diol + NADP+  (cytosol)

7. (S)-Malate:(acceptor) oxidoreductase, EC 1.1.5.4
   FAD + L-Malate → FADH2 + Oxaloacetate  (cytosol)
   Genes: WP_079240529.1

8. Lactate racemase, EC 5.1.2.1
   L-Lactate ⇌ D-Lactate  (cytosol)

9. Sodium transport out via ABC system, EC 3.6.3.15, 3.6.3.7
   ATP [cytosol] + H2O [cytosol] + Sodium [cytosol] → ADP [cytosol] + H+ [cytosol] + Sodium [extracellular space] + Phosphate [cytosol]
   Genes: WP_079241759.1

10. PANO
   H2O + Methylglyoxal + NAD+ → 2 H+ + NADH + Pyruvate  (cytosol)
   Genes: WP_079241879.1

Genes: WP_079241210.1, WP_079242400.1, WP_079242774.1, WP_079240529.1, WP_079241759.1, WP_079241879.1